1114 (emmaatlls/git_repository_emma): Propanoate metabolism
Organism: an organism or community that the file does not name
4 reactions and 4 genes.
The model file names no subsystems; reactions are grouped by the subsystem or pathway that their identifiers have in BiGG, VMH, KEGG or MetaCyc, so a group may be only a fragment of its pathway.

- ATP + Coenzyme A + Propionate (n-C3:0) -> AMP + Propanoyl-CoA + Diphosphate in the cytosol. Acetyl-CoA synthase (propionate) (EC 6.2.1.17), encoded by OCMEHE_00467. MetaNetX MNXR95222.
- ATP + Bicarbonate + Propanoyl-CoA -> ADP + H+ + (S)-Methylmalonyl-CoA + Phosphate in the cytosol. Propionyl-CoA carboxylase (EC 6.4.1.3), encoded by OCMEHE_01706 or (OCMEHE_01700 and OCMEHE_01706). Rhea 23720, 23721; KEGG R01859; MetaNetX MNXR103100.
- Flavin adenine dinucleotide oxidized + Propanoyl-CoA <-> Flavin adenine dinucleotide reduced + Propenoyl-CoA in the cytosol. PPNDH2, encoded by OCMEHE_00226.
- Coenzyme A + (S)-Methylmalonate semialdehyde + Nicotinamide adenine dinucleotide -> CO2 + Nicotinamide adenine dinucleotide - reduced + Propanoyl-CoA in the cytosol. (S)-Methylmalonate semialdehyde:NAD+ oxidoreductase (CoA-propanoylating) (EC 1.2.1.27), encoded by OCMEHE_00226. Rhea 31047, 31048; KEGG R00935; MetaNetX MNXR101666.

Genes: OCMEHE_00467, OCMEHE_00226, OCMEHE_01706, OCMEHE_01700